AGORA2 Salmonella enterica subsp enterica serovar Typhi str ST0208: Thiamine metabolism
Organism: Salmonella enterica subsp enterica serovar Typhi str ST0208
14 reactions and 20 genes.

1. 4-amino-5-hydroxymethyl-2-methylpyrimidine synthetase
   5-amino-1-(5-phospho-D-ribosyl)imidazole + Water => 4-Amino-5-hydroxymethyl-2-methylpyrimidine + glycolaldehyde + 0.5 O2 + hydrogenphosphate  (cytosol)
   Genes: Y3W_RS0113350

2. hydroxymethylpyrimidine kinase (ATP), EC 2.7.1.49
   4-Amino-5-hydroxymethyl-2-methylpyrimidine + ATP => 4-Amino-2-methyl-5-phosphomethylpyrimidine + ADP + proton  (cytosol)
   Genes: Y3W_RS0100430

3. phosphomethylpyrimidine kinase, EC 2.7.4.7
   4-Amino-2-methyl-5-phosphomethylpyrimidine + ATP => 2-Methyl-4-amino-5-hydroxymethylpyrimidine diphosphate + ADP  (cytosol)
   Genes: 1176487.3.85_18.peg

4. thiamine-phosphate diphosphorylase, EC 2.5.1.3
   2-Methyl-4-amino-5-hydroxymethylpyrimidine diphosphate + 4-Methyl-5-(2-phosphoethyl)-thiazole + proton => Diphosphate + Thiamin monophosphate  (cytosol)
   Genes: Y3W_RS0113355

5. Thiamin Phosphatase, EC 3.1.3.1, 3.1.3.100, 3.1.3.2
   Water + Thiamin monophosphate => hydrogenphosphate + Thiamin  (cytosol)
   Genes: WP_000840119.1

6. thiamine kinase, EC 2.7.1.89
   ATP + Thiamin => ADP + proton + Thiamin monophosphate  (cytosol)
   Genes: Y3W_RS0113590 or WP_001257320.1

7. thiamine-phosphate kinase, EC 2.7.4.16
   ATP + Thiamin monophosphate => ADP + Thiamine diphosphate  (cytosol)
   Genes: Y3W_RS0118055 or WP_000752139.1

8. Thiamine-phosphate diphosphorylase
   2-Methyl-4-amino-5-hydroxymethylpyrimidine diphosphate + 4-Methyl-5-[2-(phosphonooxy)ethyl]-1,3-thiazole-2-carboxylate + 2 proton <=> Carbon dioxide + Diphosphate + Thiamin monophosphate  (cytosol)
   Genes: 1176487.3.2691_5.peg

9. thiaminase, EC 3.5.99.2
   Water + Thiamin => 4-Amino-5-hydroxymethyl-2-methylpyrimidine + 4-Methyl-5-(2-hydroxyethyl)-thiazole + proton  (cytosol)
   Genes: WP_001237064.1 or Y3W_RS0123245

10. 4-amino-2-methyl-5-phosphomethylpyrimidine synthetase
   5-amino-1-(5-phospho-D-ribosyl)imidazole + Water + Nicotinamide adenine dinucleotide => 4-Amino-2-methyl-5-phosphomethylpyrimidine + 2 Formate + 3 proton + Nicotinamide adenine dinucleotide - reduced  (cytosol)

11. 4-amino-2-methyl-5-phosphomethylpyrimidine synthetase
   5-amino-1-(5-phospho-D-ribosyl)imidazole + S-Adenosyl-L-methionine => 4-Amino-2-methyl-5-phosphomethylpyrimidine + carbon monoxide + 5-Deoxyadenosine + Formate + 2 proton + L-methionine  (cytosol)
   Genes: 1176487.3.2690_16.peg

12. tRNA uracil 4-sulfurtransferase
   Adenylyl-[ThiS protein] + S-sulfanylcysteine-[IscS protein] + Nicotinamide adenine dinucleotide phosphate - reduced <=> AMP + HS-[IscS protein] + Nicotinamide adenine dinucleotide phosphate + Thiocarboxy-[ThiS protein]  (cytosol)
   Genes: 1176487.3.3606_21.peg

13. Thiazole synthase
   1-deoxy-D-xylulose 5-phosphate + Iminoglycine + Thiocarboxy-[ThiS protein] <=> 2-[(2R,5Z)-2-Carboxy-4-methylthiazol-5(2H)-ylidene]ethyl phosphate + 2 Water + proton + [ThiS protein]  (cytosol)
   Genes: 1176487.3.2694.peg

14. thiazole phosphate synthesis
   ATP + L-cysteine + 1-deoxy-D-xylulose 5-phosphate + L-tyrosine => 4-Hydroxy-benzyl alcohol + 4-Methyl-5-(2-phosphoethyl)-thiazole + L-alanine + AMP + Carbon dioxide + Water + proton + Diphosphate  (cytosol)
   Genes: Y3W_RS0113360 and WP_000143859.1 and unknown genes and Y3W_RS0113370 and (Y3W_RS0113365 or WP_001166848.1)

Genes: Y3W_RS0113350, 1176487.3.2690_16.peg, 1176487.3.2694.peg, Y3W_RS0100430, 1176487.3.85_18.peg, 1176487.3.3606_21.peg, WP_000840119.1, Y3W_RS0113360, WP_000143859.1, Y3W_RS0113370, Y3W_RS0113365, WP_001166848.1, Y3W_RS0113590, WP_001257320.1, WP_001237064.1, Y3W_RS0123245, Y3W_RS0118055, WP_000752139.1, Y3W_RS0113355, 1176487.3.2691_5.peg